One subsystem of 1945966.0 (lanl/friendlyNets), a genome-scale metabolic model of Akkermansia sp. UBA7090: 7 reactions and 4 genes.
The model file names no subsystems; reactions are grouped by the subsystem or pathway that their identifiers have in BiGG, VMH, KEGG or MetaCyc, so a group may be only a fragment of its pathway.

1. Maltodextrin glucosidase (maltotriose), EC 2.4.1.8, 3.2.1.20
   H2O + Amylotriose <=> D-Glucose + Maltose  (cytosol)
   Genes: WP_215434259.1

2. Amylomaltase (maltotetraose), EC 2.4.1.25, 2.4.1.8, 3.2.1.20
   Maltose + Maltotetraose <=> D-Glucose + Maltopentaose  (cytosol)
   Genes: WP_215434992.1

3. Maltose:phosphate 1-beta-D-glucosyltransferase, EC 2.4.1.8
   Phosphate + Maltose <=> beta-D-Glucose 1-phosphate + D-Glucose  (cytosol)
   Genes: WP_215437108.1

4. Amylomaltase (maltopentaose), EC 2.4.1.25, 2.4.1.8, 3.2.1.20
   Maltose + Maltopentaose <=> Maltohexaose + D-Glucose  (cytosol)
   Genes: WP_215434992.1

5. Amylomaltase (maltotriose), EC 2.4.1.25, 2.4.1.8, 3.2.1.20
   Amylotriose + Maltose <=> D-Glucose + Maltotetraose  (cytosol)
   Genes: WP_215434992.1

6. alpha,alpha-Trehalose glucohydrolase, EC 3.2.1.28
   TRHL + H2O <=> 2 D-Glucose  (cytosol)
   Genes: WP_215434930.1

7. maltose glucohydrolase, EC 3.2.1.20
   Maltose + H2O => 2 D-Glucose  (cytosol)
   Genes: WP_215434259.1

Subsystem: Starch and sucrose metabolism